ROS detoxification in Staphylococcus aureus M1309
Subsystem of AGORA2 Staphylococcus aureus M1309, a genome-scale metabolic model of Staphylococcus aureus M1309, version 2.01. It holds 3 reactions and 8 genes.

1. Superoxide Dismutase (SPODM), EC 1.15.1.1
   2 H+ + 2 superoxide -> Hydrogen peroxide + O2  (cytosol)
   Genes: (WWM_RS11745 or WWM_RS04525) or (WWM_RS04525 or WWM_RS11745)

2. hydrogen peroxide reductase (thioredoxin) (THIORDXi), EC 1.11.1.7
   Hydrogen peroxide + Reduced thioredoxin -> 2 H2O + Oxidized thioredoxin  (cytosol)
   Genes: WWM_RS16620 or WWM_RS13740 or WWM_RS09405 or WWM_RS07840 or WWM_RS07810

3. Hydrogen-Peroxide:Hydrogen-Peroxide Oxidoreductase Ec:1.11.1.6 (r0010)
   2 Hydrogen peroxide -> 2 H2O + O2  (cytosol)
   Genes: WWM_RS10360

Genes: WWM_RS11745, WWM_RS04525, WWM_RS16620, WWM_RS13740, WWM_RS09405, WWM_RS07840, WWM_RS07810, WWM_RS10360